ethanol degradation II in an organism or community that the file does not name
Subsystem of Andres (Talon-Jost/SynCom), a genome-scale metabolic model of an organism or community that the file does not name. It holds 43 reactions and 45 genes.

1. 2,5-dioxopentanoate:NADP+ 5-oxidoreductase (rxn00196_c0), EC 1.2.1.26
   H2O + NADP + 2,5-Dioxopentanoate <-> 2 H+ + 2-Oxoglutarate + NADPH  (cytosol)
   Genes: gnl_DSMZ_unitig_0_quiver_consensus_1266793_1265372 or gnl_DSMZ_unitig_0_quiver_consensus_1271596_1270181 or gnl_DSMZ_unitig_0_quiver_consensus_2336076_2337554 or gnl_DSMZ_unitig_0_quiver_consensus_240730_242166 or gnl_DSMZ_unitig_0_quiver_consensus_2675802_2677316 or gnl_DSMZ_unitig_0_quiver_consensus_3129301_3130752 or gnl_DSMZ_unitig_0_quiver_consensus_3474543_3475964 or gnl_DSMZ_unitig_0_quiver_consensus_3929091_3930542 or gnl_DSMZ_unitig_0_quiver_consensus_398703_397282 or gnl_DSMZ_unitig_0_quiver_consensus_4062040_4060589 or gnl_DSMZ_unitig_0_quiver_consensus_4098407_4096932 or gnl_DSMZ_unitig_0_quiver_consensus_4192410_4190968 or gnl_DSMZ_unitig_0_quiver_consensus_4339104_4340543 or gnl_DSMZ_unitig_0_quiver_consensus_4456530_4457885 or gnl_DSMZ_unitig_0_quiver_consensus_5575875_5574460 or gnl_DSMZ_unitig_0_quiver_consensus_5932850_5931411 or gnl_DSMZ_unitig_0_quiver_consensus_6231957_6233459 or gnl_DSMZ_unitig_0_quiver_consensus_6529508_6530965 or gnl_DSMZ_unitig_0_quiver_consensus_6630116_6631471 or gnl_DSMZ_unitig_0_quiver_consensus_6859512_6858040 or gnl_DSMZ_unitig_0_quiver_consensus_819159_820610 or gnl_DSMZ_unitig_0_quiver_consensus_839521_840966

2. Ethanol:NAD+ oxidoreductase (rxn00543_c0), EC 1.1.1.1
   NAD + Ethanol <-> H+ + NADH + Acetaldehyde  (cytosol)
   Genes: gnl_DSMZ_unitig_0_quiver_consensus_1353390_1354496

3. Acetaldehyde:NAD+ oxidoreductase (rxn00506_c0), EC 1.2.1.5
   H2O + NAD + Acetaldehyde -> 2 H+ + NADH + Acetate  (cytosol)
   Genes: gnl_DSMZ_unitig_0_quiver_consensus_1266793_1265372 or gnl_DSMZ_unitig_0_quiver_consensus_1271596_1270181 or gnl_DSMZ_unitig_0_quiver_consensus_2336076_2337554 or gnl_DSMZ_unitig_0_quiver_consensus_240730_242166 or gnl_DSMZ_unitig_0_quiver_consensus_2675802_2677316 or gnl_DSMZ_unitig_0_quiver_consensus_3129301_3130752 or gnl_DSMZ_unitig_0_quiver_consensus_3474489_3475952 or gnl_DSMZ_unitig_0_quiver_consensus_3929091_3930542 or gnl_DSMZ_unitig_0_quiver_consensus_398703_397282 or gnl_DSMZ_unitig_0_quiver_consensus_4062040_4060589 or gnl_DSMZ_unitig_0_quiver_consensus_4098407_4096932 or gnl_DSMZ_unitig_0_quiver_consensus_4192410_4190968 or gnl_DSMZ_unitig_0_quiver_consensus_4339104_4340543 or gnl_DSMZ_unitig_0_quiver_consensus_5575875_5574460 or gnl_DSMZ_unitig_0_quiver_consensus_5932850_5931411 or gnl_DSMZ_unitig_0_quiver_consensus_6231957_6233459 or gnl_DSMZ_unitig_0_quiver_consensus_6529508_6530965 or gnl_DSMZ_unitig_0_quiver_consensus_6630116_6631471 or gnl_DSMZ_unitig_0_quiver_consensus_6859512_6858040

4. Acetate:CoA ligase (AMP-forming) (rxn00175_c0), EC 6.2.1.1
   ATP + CoA + Acetate -> PPi + H+ + AMP + Acetyl-CoA  (cytosol)
   Genes: gnl_DSMZ_unitig_0_quiver_consensus_3045587_3047449 or gnl_DSMZ_unitig_0_quiver_consensus_3622941_3621409 or gnl_DSMZ_unitig_0_quiver_consensus_4134854_4136794 or gnl_DSMZ_unitig_0_quiver_consensus_5189899_5187956 or gnl_DSMZ_unitig_0_quiver_consensus_6034804_6036738

5. ATP:acetate adenylyltransferase (rxn00226_c0), EC 6.2.1.1
   ATP + Acetate -> PPi + Acetyl adenylate  (cytosol)
   Genes: gnl_DSMZ_unitig_0_quiver_consensus_3045587_3047449 or gnl_DSMZ_unitig_0_quiver_consensus_3622941_3621409 or gnl_DSMZ_unitig_0_quiver_consensus_4134854_4136794 or gnl_DSMZ_unitig_0_quiver_consensus_5189899_5187956 or gnl_DSMZ_unitig_0_quiver_consensus_6034804_6036738

6. acetyl adenylate:CoA acetyltransferase (rxn00176_c0), EC 6.2.1.1
   CoA + Acetyl adenylate -> H+ + AMP + Acetyl-CoA  (cytosol)
   Genes: gnl_DSMZ_unitig_0_quiver_consensus_3045587_3047449 or gnl_DSMZ_unitig_0_quiver_consensus_3622941_3621409 or gnl_DSMZ_unitig_0_quiver_consensus_4134854_4136794 or gnl_DSMZ_unitig_0_quiver_consensus_5189899_5187956 or gnl_DSMZ_unitig_0_quiver_consensus_6034804_6036738

7. 3-aminopropanal:NAD+ oxidoreductase (rxn00653_c0), EC 1.2.1.19, 1.5.1.35
   2 H+ + NADH + beta-Alanine <-> H2O + NAD + 3-Aminopropanal  (cytosol)
   Genes: gnl_DSMZ_unitig_0_quiver_consensus_1266793_1265372 or gnl_DSMZ_unitig_0_quiver_consensus_1271596_1270181 or gnl_DSMZ_unitig_0_quiver_consensus_2336076_2337554 or gnl_DSMZ_unitig_0_quiver_consensus_240730_242166 or gnl_DSMZ_unitig_0_quiver_consensus_2675802_2677316 or gnl_DSMZ_unitig_0_quiver_consensus_3129301_3130752 or gnl_DSMZ_unitig_0_quiver_consensus_3474489_3475952 or gnl_DSMZ_unitig_0_quiver_consensus_3929091_3930542 or gnl_DSMZ_unitig_0_quiver_consensus_398703_397282 or gnl_DSMZ_unitig_0_quiver_consensus_4062040_4060589 or gnl_DSMZ_unitig_0_quiver_consensus_4098407_4096932 or gnl_DSMZ_unitig_0_quiver_consensus_4192410_4190968 or gnl_DSMZ_unitig_0_quiver_consensus_4339104_4340543 or gnl_DSMZ_unitig_0_quiver_consensus_5575875_5574460 or gnl_DSMZ_unitig_0_quiver_consensus_5932850_5931411 or gnl_DSMZ_unitig_0_quiver_consensus_6231957_6233459 or gnl_DSMZ_unitig_0_quiver_consensus_6529508_6530965 or gnl_DSMZ_unitig_0_quiver_consensus_6630116_6631471 or gnl_DSMZ_unitig_0_quiver_consensus_6859512_6858040

8. Glycerol:NAD+ oxidoreductase (rxn00763_c0), EC 1.1.1.21, 1.1.1.139
   NAD + Glycerol <-> H+ + NADH + D-Glyceraldehyde  (cytosol)
   Genes: gnl_DSMZ_unitig_0_quiver_consensus_1353390_1354496 or gnl_DSMZ_unitig_0_quiver_consensus_3168040_3167264

9. D-Glyceraldehyde:NAD+ oxidoreductase (rxn01286_c0), EC 1.2.1.3, 1.1.1.70
   H2O + NAD + D-Glyceraldehyde -> 2 H+ + NADH + Glycerate  (cytosol)
   Genes: gnl_DSMZ_unitig_0_quiver_consensus_1266793_1265372 or gnl_DSMZ_unitig_0_quiver_consensus_1271596_1270181 or gnl_DSMZ_unitig_0_quiver_consensus_2336076_2337554 or gnl_DSMZ_unitig_0_quiver_consensus_240730_242166 or gnl_DSMZ_unitig_0_quiver_consensus_2675802_2677316 or gnl_DSMZ_unitig_0_quiver_consensus_3129301_3130752 or gnl_DSMZ_unitig_0_quiver_consensus_3474543_3475964 or gnl_DSMZ_unitig_0_quiver_consensus_3929091_3930542 or gnl_DSMZ_unitig_0_quiver_consensus_398718_397255 or gnl_DSMZ_unitig_0_quiver_consensus_4062040_4060589 or gnl_DSMZ_unitig_0_quiver_consensus_4098407_4096932 or gnl_DSMZ_unitig_0_quiver_consensus_4192410_4190968 or gnl_DSMZ_unitig_0_quiver_consensus_4339104_4340543 or gnl_DSMZ_unitig_0_quiver_consensus_5575875_5574460 or gnl_DSMZ_unitig_0_quiver_consensus_6231957_6233459 or gnl_DSMZ_unitig_0_quiver_consensus_6529508_6530965 or gnl_DSMZ_unitig_0_quiver_consensus_6630116_6631471 or gnl_DSMZ_unitig_0_quiver_consensus_6859512_6858040

10. 4-Aminobutyraldehyde:NAD+ oxidoreductase (rxn01459_c0), EC 1.2.1.3, 1.1.1.70
   H2O + NADP + 4-Aminobutanal -> 2 H+ + NADPH + GABA  (cytosol)
   Genes: gnl_DSMZ_unitig_0_quiver_consensus_1266793_1265372 or gnl_DSMZ_unitig_0_quiver_consensus_1271596_1270181 or gnl_DSMZ_unitig_0_quiver_consensus_2336076_2337554 or gnl_DSMZ_unitig_0_quiver_consensus_240730_242166 or gnl_DSMZ_unitig_0_quiver_consensus_2675802_2677316 or gnl_DSMZ_unitig_0_quiver_consensus_3129301_3130752 or gnl_DSMZ_unitig_0_quiver_consensus_3474543_3475964 or gnl_DSMZ_unitig_0_quiver_consensus_3929091_3930542 or gnl_DSMZ_unitig_0_quiver_consensus_398718_397255 or gnl_DSMZ_unitig_0_quiver_consensus_4062040_4060589 or gnl_DSMZ_unitig_0_quiver_consensus_4098407_4096932 or gnl_DSMZ_unitig_0_quiver_consensus_4192410_4190968 or gnl_DSMZ_unitig_0_quiver_consensus_4339104_4340543 or gnl_DSMZ_unitig_0_quiver_consensus_5575875_5574460 or gnl_DSMZ_unitig_0_quiver_consensus_6231957_6233459 or gnl_DSMZ_unitig_0_quiver_consensus_6529508_6530965 or gnl_DSMZ_unitig_0_quiver_consensus_6630116_6631471 or gnl_DSMZ_unitig_0_quiver_consensus_6859512_6858040

11. Retinol:NAD+ oxidoreductase (rxn01530_c0), EC 1.1.1.105
   NAD + Retinol <-> H+ + NADH + Retinal  (cytosol)
   Genes: gnl_DSMZ_unitig_0_quiver_consensus_1353390_1354496 or gnl_DSMZ_unitig_0_quiver_consensus_3530375_3531217 or gnl_DSMZ_unitig_0_quiver_consensus_3532448_3533281

12. Propane-1,3-diol:NAD+ 1-oxidoreductase (rxn01710_c0), EC 1.1.1.202
   H+ + NADH + Propanal <-> NAD + Optal  (cytosol)
   Genes: gnl_DSMZ_unitig_0_quiver_consensus_1269970_1268834 or gnl_DSMZ_unitig_0_quiver_consensus_1353390_1354496 or gnl_DSMZ_unitig_0_quiver_consensus_1581801_1582934 or gnl_DSMZ_unitig_0_quiver_consensus_2678743_2679873 or gnl_DSMZ_unitig_0_quiver_consensus_3471936_3473072 or gnl_DSMZ_unitig_0_quiver_consensus_6373296_6372193

13. 4-aminobutanal:NAD+ 1-oxidoreductase (rxn01851_c0), EC 1.2.1.19, 1.5.1.35
   H2O + NAD + 4-Aminobutanal -> 2 H+ + NADH + GABA  (cytosol)
   Genes: gnl_DSMZ_unitig_0_quiver_consensus_1266793_1265372 or gnl_DSMZ_unitig_0_quiver_consensus_1271596_1270181 or gnl_DSMZ_unitig_0_quiver_consensus_2336076_2337554 or gnl_DSMZ_unitig_0_quiver_consensus_240730_242166 or gnl_DSMZ_unitig_0_quiver_consensus_2675802_2677316 or gnl_DSMZ_unitig_0_quiver_consensus_3129301_3130752 or gnl_DSMZ_unitig_0_quiver_consensus_3474543_3475964 or gnl_DSMZ_unitig_0_quiver_consensus_3929091_3930542 or gnl_DSMZ_unitig_0_quiver_consensus_398718_397255 or gnl_DSMZ_unitig_0_quiver_consensus_4062040_4060589 or gnl_DSMZ_unitig_0_quiver_consensus_4098407_4096932 or gnl_DSMZ_unitig_0_quiver_consensus_4192410_4190968 or gnl_DSMZ_unitig_0_quiver_consensus_4339104_4340543 or gnl_DSMZ_unitig_0_quiver_consensus_5575875_5574460 or gnl_DSMZ_unitig_0_quiver_consensus_5932829_5931387 or gnl_DSMZ_unitig_0_quiver_consensus_6231957_6233459 or gnl_DSMZ_unitig_0_quiver_consensus_6529508_6530965 or gnl_DSMZ_unitig_0_quiver_consensus_6630116_6631471 or gnl_DSMZ_unitig_0_quiver_consensus_6859512_6858040

14. Phenylethylalcohol:NAD+ oxidoreductase (rxn01902_c0), EC 1.1.1.1
   NAD + 2-phenylethanol <-> H+ + NADH + alpha-Tolualdehyde  (cytosol)
   Genes: gnl_DSMZ_unitig_0_quiver_consensus_1353390_1354496

15. Indole-3-acetaldehyde:NAD+ oxidoreductase (rxn01937_c0), EC 1.2.1.3, 1.1.1.70
   H2O + NAD + Indoleacetaldehyde <-> 2 H+ + NADH + Indoleacetate  (cytosol)
   Genes: gnl_DSMZ_unitig_0_quiver_consensus_1266793_1265372 or gnl_DSMZ_unitig_0_quiver_consensus_1271596_1270181 or gnl_DSMZ_unitig_0_quiver_consensus_2336076_2337554 or gnl_DSMZ_unitig_0_quiver_consensus_240730_242166 or gnl_DSMZ_unitig_0_quiver_consensus_2675802_2677316 or gnl_DSMZ_unitig_0_quiver_consensus_3129301_3130752 or gnl_DSMZ_unitig_0_quiver_consensus_3474543_3475964 or gnl_DSMZ_unitig_0_quiver_consensus_3929091_3930542 or gnl_DSMZ_unitig_0_quiver_consensus_398718_397255 or gnl_DSMZ_unitig_0_quiver_consensus_4062040_4060589 or gnl_DSMZ_unitig_0_quiver_consensus_4098407_4096932 or gnl_DSMZ_unitig_0_quiver_consensus_4192410_4190968 or gnl_DSMZ_unitig_0_quiver_consensus_4339104_4340543 or gnl_DSMZ_unitig_0_quiver_consensus_5575875_5574460 or gnl_DSMZ_unitig_0_quiver_consensus_6231957_6233459 or gnl_DSMZ_unitig_0_quiver_consensus_6529508_6530965 or gnl_DSMZ_unitig_0_quiver_consensus_6630116_6631471 or gnl_DSMZ_unitig_0_quiver_consensus_6859512_6858040

16. 2-Propyn-1-al:NAD+ oxidoreductase (rxn02106_c0), EC 1.2.1.3, 1.1.1.70
   H2O + NAD + 2-Propyn-1-al <-> 2 H+ + NADH + Propynoate  (cytosol)
   Genes: gnl_DSMZ_unitig_0_quiver_consensus_1266793_1265372 or gnl_DSMZ_unitig_0_quiver_consensus_1271596_1270181 or gnl_DSMZ_unitig_0_quiver_consensus_2336076_2337554 or gnl_DSMZ_unitig_0_quiver_consensus_240730_242166 or gnl_DSMZ_unitig_0_quiver_consensus_2675802_2677316 or gnl_DSMZ_unitig_0_quiver_consensus_3129301_3130752 or gnl_DSMZ_unitig_0_quiver_consensus_3474543_3475964 or gnl_DSMZ_unitig_0_quiver_consensus_3929091_3930542 or gnl_DSMZ_unitig_0_quiver_consensus_398718_397255 or gnl_DSMZ_unitig_0_quiver_consensus_4062040_4060589 or gnl_DSMZ_unitig_0_quiver_consensus_4098407_4096932 or gnl_DSMZ_unitig_0_quiver_consensus_4192410_4190968 or gnl_DSMZ_unitig_0_quiver_consensus_4339104_4340543 or gnl_DSMZ_unitig_0_quiver_consensus_5575875_5574460 or gnl_DSMZ_unitig_0_quiver_consensus_6231957_6233459 or gnl_DSMZ_unitig_0_quiver_consensus_6529508_6530965 or gnl_DSMZ_unitig_0_quiver_consensus_6630116_6631471 or gnl_DSMZ_unitig_0_quiver_consensus_6859512_6858040

17. D-Glucuronolactone:NAD+ oxidoreductase (rxn02122_c0), EC 1.2.1.3, 1.1.1.70
   2 H2O + NAD + Glucurone -> 3 H+ + NADH + D-Glucarate  (cytosol)
   Genes: gnl_DSMZ_unitig_0_quiver_consensus_1266793_1265372 or gnl_DSMZ_unitig_0_quiver_consensus_1271596_1270181 or gnl_DSMZ_unitig_0_quiver_consensus_2336076_2337554 or gnl_DSMZ_unitig_0_quiver_consensus_240730_242166 or gnl_DSMZ_unitig_0_quiver_consensus_2675802_2677316 or gnl_DSMZ_unitig_0_quiver_consensus_3129301_3130752 or gnl_DSMZ_unitig_0_quiver_consensus_3474543_3475964 or gnl_DSMZ_unitig_0_quiver_consensus_3929091_3930542 or gnl_DSMZ_unitig_0_quiver_consensus_398718_397255 or gnl_DSMZ_unitig_0_quiver_consensus_4062040_4060589 or gnl_DSMZ_unitig_0_quiver_consensus_4098407_4096932 or gnl_DSMZ_unitig_0_quiver_consensus_4192410_4190968 or gnl_DSMZ_unitig_0_quiver_consensus_4339104_4340543 or gnl_DSMZ_unitig_0_quiver_consensus_5575875_5574460 or gnl_DSMZ_unitig_0_quiver_consensus_6231957_6233459 or gnl_DSMZ_unitig_0_quiver_consensus_6529508_6530965 or gnl_DSMZ_unitig_0_quiver_consensus_6630116_6631471 or gnl_DSMZ_unitig_0_quiver_consensus_6859512_6858040

18. 4-Trimethylammoniobutanal:NAD+ 1-oxidoreductase (rxn02350_c0), EC 1.2.1.47
   H2O + NAD + 4-Trimethylammoniobutanal <-> 2 H+ + NADH + gamma-butyrobetaine  (cytosol)
   Genes: gnl_DSMZ_unitig_0_quiver_consensus_1266793_1265372 or gnl_DSMZ_unitig_0_quiver_consensus_1271599_1270178 or gnl_DSMZ_unitig_0_quiver_consensus_2336076_2337554 or gnl_DSMZ_unitig_0_quiver_consensus_240730_242166 or gnl_DSMZ_unitig_0_quiver_consensus_2675802_2677316 or gnl_DSMZ_unitig_0_quiver_consensus_3129301_3130752 or gnl_DSMZ_unitig_0_quiver_consensus_3474543_3475964 or gnl_DSMZ_unitig_0_quiver_consensus_3929091_3930542 or gnl_DSMZ_unitig_0_quiver_consensus_398703_397282 or gnl_DSMZ_unitig_0_quiver_consensus_4062040_4060589 or gnl_DSMZ_unitig_0_quiver_consensus_4098407_4096932 or gnl_DSMZ_unitig_0_quiver_consensus_4192410_4190968 or gnl_DSMZ_unitig_0_quiver_consensus_4339101_4340543 or gnl_DSMZ_unitig_0_quiver_consensus_4456539_4457882 or gnl_DSMZ_unitig_0_quiver_consensus_5575875_5574460 or gnl_DSMZ_unitig_0_quiver_consensus_5932829_5931387 or gnl_DSMZ_unitig_0_quiver_consensus_6231957_6233459 or gnl_DSMZ_unitig_0_quiver_consensus_6529508_6530965 or gnl_DSMZ_unitig_0_quiver_consensus_6630116_6631471 or gnl_DSMZ_unitig_0_quiver_consensus_6859512_6858040 or gnl_DSMZ_unitig_0_quiver_consensus_839521_840966

19. 3,4-Dihydroxyphenylacetaldehyde:NAD+ oxidoreductase (rxn02364_c0), EC 1.2.1.5
   H2O + NAD + Protocatechuatealdehyde <-> 2 H+ + NADH + Homoprotocatechuate  (cytosol)
   Genes: gnl_DSMZ_unitig_0_quiver_consensus_1266850_1265372 or gnl_DSMZ_unitig_0_quiver_consensus_1271596_1270181 or gnl_DSMZ_unitig_0_quiver_consensus_2336076_2337554 or gnl_DSMZ_unitig_0_quiver_consensus_240730_242166 or gnl_DSMZ_unitig_0_quiver_consensus_2675802_2677316 or gnl_DSMZ_unitig_0_quiver_consensus_3129301_3130752 or gnl_DSMZ_unitig_0_quiver_consensus_3474489_3475952 or gnl_DSMZ_unitig_0_quiver_consensus_3929091_3930542 or gnl_DSMZ_unitig_0_quiver_consensus_398703_397282 or gnl_DSMZ_unitig_0_quiver_consensus_4062040_4060589 or gnl_DSMZ_unitig_0_quiver_consensus_4098407_4096932 or gnl_DSMZ_unitig_0_quiver_consensus_4192410_4190962 or gnl_DSMZ_unitig_0_quiver_consensus_4339104_4340543 or gnl_DSMZ_unitig_0_quiver_consensus_5575875_5574460 or gnl_DSMZ_unitig_0_quiver_consensus_5932829_5931387 or gnl_DSMZ_unitig_0_quiver_consensus_6231957_6233459 or gnl_DSMZ_unitig_0_quiver_consensus_6529499_6530944 or gnl_DSMZ_unitig_0_quiver_consensus_6630116_6631471 or gnl_DSMZ_unitig_0_quiver_consensus_6859512_6858040

20. (S)-Methylmalonate semialdehyde:NAD+ oxidoreductase (rxn02729_c0), EC 1.2.1.3, 1.1.1.70
   H2O + NAD + 3-Oxo-2-methylpropanoate <-> 2 H+ + NADH + Methylmalonate  (cytosol)
   Genes: gnl_DSMZ_unitig_0_quiver_consensus_1266793_1265372 or gnl_DSMZ_unitig_0_quiver_consensus_1271596_1270181 or gnl_DSMZ_unitig_0_quiver_consensus_2336076_2337554 or gnl_DSMZ_unitig_0_quiver_consensus_240730_242166 or gnl_DSMZ_unitig_0_quiver_consensus_2675802_2677316 or gnl_DSMZ_unitig_0_quiver_consensus_3129301_3130752 or gnl_DSMZ_unitig_0_quiver_consensus_3474543_3475964 or gnl_DSMZ_unitig_0_quiver_consensus_3929091_3930542 or gnl_DSMZ_unitig_0_quiver_consensus_398718_397255 or gnl_DSMZ_unitig_0_quiver_consensus_4062040_4060589 or gnl_DSMZ_unitig_0_quiver_consensus_4098407_4096932 or gnl_DSMZ_unitig_0_quiver_consensus_4192410_4190968 or gnl_DSMZ_unitig_0_quiver_consensus_4339104_4340543 or gnl_DSMZ_unitig_0_quiver_consensus_5575875_5574460 or gnl_DSMZ_unitig_0_quiver_consensus_6231957_6233459 or gnl_DSMZ_unitig_0_quiver_consensus_6529508_6530965 or gnl_DSMZ_unitig_0_quiver_consensus_6630116_6631471 or gnl_DSMZ_unitig_0_quiver_consensus_6859512_6858040

21. Imidazole acetaldehyde:NAD+ oxidoreductase (rxn02853_c0), EC 1.2.1.3, 1.1.1.70
   H2O + NAD + Imidazole acetaldehyde <-> 2 H+ + NADH + 4-Imidazoleacetate  (cytosol)
   Genes: gnl_DSMZ_unitig_0_quiver_consensus_1266793_1265372 or gnl_DSMZ_unitig_0_quiver_consensus_1271596_1270181 or gnl_DSMZ_unitig_0_quiver_consensus_2336076_2337554 or gnl_DSMZ_unitig_0_quiver_consensus_240730_242166 or gnl_DSMZ_unitig_0_quiver_consensus_2675802_2677316 or gnl_DSMZ_unitig_0_quiver_consensus_3129301_3130752 or gnl_DSMZ_unitig_0_quiver_consensus_3474543_3475964 or gnl_DSMZ_unitig_0_quiver_consensus_3929091_3930542 or gnl_DSMZ_unitig_0_quiver_consensus_398718_397255 or gnl_DSMZ_unitig_0_quiver_consensus_4062040_4060589 or gnl_DSMZ_unitig_0_quiver_consensus_4098407_4096932 or gnl_DSMZ_unitig_0_quiver_consensus_4192410_4190968 or gnl_DSMZ_unitig_0_quiver_consensus_4339104_4340543 or gnl_DSMZ_unitig_0_quiver_consensus_5575875_5574460 or gnl_DSMZ_unitig_0_quiver_consensus_6231957_6233459 or gnl_DSMZ_unitig_0_quiver_consensus_6529508_6530965 or gnl_DSMZ_unitig_0_quiver_consensus_6630116_6631471 or gnl_DSMZ_unitig_0_quiver_consensus_6859512_6858040

22. 4-Hydroxyphenylethanol:NAD+ oxidoreductase (rxn02996_c0), EC 1.1.1.1
   NAD + Tyrosol <-> H+ + NADH + 4-Hydroxyphenylacetaldehyde  (cytosol)
   Genes: gnl_DSMZ_unitig_0_quiver_consensus_1353390_1354496

23. rxn03282 (rxn03282_c0), EC 1.1.1.1
   NAD + 5beta-Cholestane-3alpha,7alpha,26-triol <-> H+ + NADH + 3alpha,7alpha-Dihydroxy-5beta-cholestan-26-al  (cytosol)
   Genes: gnl_DSMZ_unitig_0_quiver_consensus_1353390_1354496

24. 3alpha,7alpha-Dihydroxy-5beta-cholestan-26-al:NAD+ oxidoreductase (rxn03106_c0), EC 1.2.1.3, 1.1.1.70
   H2O + NAD + 3alpha,7alpha-Dihydroxy-5beta-cholestan-26-al <-> 2 H+ + NADH + 3alpha,7alpha-Dihydroxy-5beta-cholestanate  (cytosol)
   Genes: gnl_DSMZ_unitig_0_quiver_consensus_1266793_1265372 or gnl_DSMZ_unitig_0_quiver_consensus_1271596_1270181 or gnl_DSMZ_unitig_0_quiver_consensus_2336076_2337554 or gnl_DSMZ_unitig_0_quiver_consensus_240730_242166 or gnl_DSMZ_unitig_0_quiver_consensus_2675802_2677316 or gnl_DSMZ_unitig_0_quiver_consensus_3129301_3130752 or gnl_DSMZ_unitig_0_quiver_consensus_3474543_3475964 or gnl_DSMZ_unitig_0_quiver_consensus_3929091_3930542 or gnl_DSMZ_unitig_0_quiver_consensus_398718_397255 or gnl_DSMZ_unitig_0_quiver_consensus_4062040_4060589 or gnl_DSMZ_unitig_0_quiver_consensus_4098407_4096932 or gnl_DSMZ_unitig_0_quiver_consensus_4192410_4190968 or gnl_DSMZ_unitig_0_quiver_consensus_4339104_4340543 or gnl_DSMZ_unitig_0_quiver_consensus_5575875_5574460 or gnl_DSMZ_unitig_0_quiver_consensus_6231957_6233459 or gnl_DSMZ_unitig_0_quiver_consensus_6529508_6530965 or gnl_DSMZ_unitig_0_quiver_consensus_6630116_6631471 or gnl_DSMZ_unitig_0_quiver_consensus_6859512_6858040

25. 3,4-Dihydroxyphenylethyleneglycol:NAD+ oxidoreductase (rxn03333_c0), EC 1.1.1.1
   NAD + 3,4-Dihydroxyphenylethyleneglycol <-> H+ + NADH + 3,4-Dihydroxymandelaldehyde  (cytosol)
   Genes: gnl_DSMZ_unitig_0_quiver_consensus_1353390_1354496

26. 3,4-Dihydroxymandelaldehyde:NAD+ oxidoreductase (rxn03335_c0), EC 1.2.1.5
   H2O + NAD + 3,4-Dihydroxymandelaldehyde <-> 2 H+ + NADH + Dihydroxymandelic acid  (cytosol)
   Genes: gnl_DSMZ_unitig_0_quiver_consensus_1266793_1265372 or gnl_DSMZ_unitig_0_quiver_consensus_1271596_1270181 or gnl_DSMZ_unitig_0_quiver_consensus_2336076_2337554 or gnl_DSMZ_unitig_0_quiver_consensus_240730_242166 or gnl_DSMZ_unitig_0_quiver_consensus_2675802_2677316 or gnl_DSMZ_unitig_0_quiver_consensus_3129301_3130752 or gnl_DSMZ_unitig_0_quiver_consensus_3474489_3475952 or gnl_DSMZ_unitig_0_quiver_consensus_3929091_3930542 or gnl_DSMZ_unitig_0_quiver_consensus_398703_397282 or gnl_DSMZ_unitig_0_quiver_consensus_4062040_4060589 or gnl_DSMZ_unitig_0_quiver_consensus_4098407_4096932 or gnl_DSMZ_unitig_0_quiver_consensus_4192410_4190968 or gnl_DSMZ_unitig_0_quiver_consensus_4339104_4340543 or gnl_DSMZ_unitig_0_quiver_consensus_5575875_5574460 or gnl_DSMZ_unitig_0_quiver_consensus_5932850_5931411 or gnl_DSMZ_unitig_0_quiver_consensus_6231957_6233459 or gnl_DSMZ_unitig_0_quiver_consensus_6529508_6530965 or gnl_DSMZ_unitig_0_quiver_consensus_6630116_6631471 or gnl_DSMZ_unitig_0_quiver_consensus_6859512_6858040

27. 3-Methoxy-4-hydroxyphenylglycolaldehyde:NAD+ oxidoreductase (rxn03343_c0), EC 1.2.1.5
   H2O + NAD + 3-Methoxy-4-hydroxyphenylglycolaldehyde <-> 2 H+ + NADH + Vanillylmandelic acid  (cytosol)
   Genes: gnl_DSMZ_unitig_0_quiver_consensus_1266793_1265372 or gnl_DSMZ_unitig_0_quiver_consensus_1271596_1270181 or gnl_DSMZ_unitig_0_quiver_consensus_2336076_2337554 or gnl_DSMZ_unitig_0_quiver_consensus_240730_242166 or gnl_DSMZ_unitig_0_quiver_consensus_2675802_2677316 or gnl_DSMZ_unitig_0_quiver_consensus_3129301_3130752 or gnl_DSMZ_unitig_0_quiver_consensus_3474489_3475952 or gnl_DSMZ_unitig_0_quiver_consensus_3929091_3930542 or gnl_DSMZ_unitig_0_quiver_consensus_398703_397282 or gnl_DSMZ_unitig_0_quiver_consensus_4062040_4060589 or gnl_DSMZ_unitig_0_quiver_consensus_4098407_4096932 or gnl_DSMZ_unitig_0_quiver_consensus_4192410_4190968 or gnl_DSMZ_unitig_0_quiver_consensus_4339104_4340543 or gnl_DSMZ_unitig_0_quiver_consensus_5575875_5574460 or gnl_DSMZ_unitig_0_quiver_consensus_5932850_5931411 or gnl_DSMZ_unitig_0_quiver_consensus_6231957_6233459 or gnl_DSMZ_unitig_0_quiver_consensus_6529508_6530965 or gnl_DSMZ_unitig_0_quiver_consensus_6630116_6631471 or gnl_DSMZ_unitig_0_quiver_consensus_6859512_6858040

28. 5-Hydroxyindoleacetaldehyde:NAD+ oxidoreductase (rxn03354_c0), EC 1.2.1.3, 1.1.1.70
   H2O + NAD + 5-Hydroxyindoleacetaldehyde <-> 2 H+ + NADH + 5-Hydroxyindoleacetate  (cytosol)
   Genes: gnl_DSMZ_unitig_0_quiver_consensus_1266793_1265372 or gnl_DSMZ_unitig_0_quiver_consensus_1271596_1270181 or gnl_DSMZ_unitig_0_quiver_consensus_2336076_2337554 or gnl_DSMZ_unitig_0_quiver_consensus_240730_242166 or gnl_DSMZ_unitig_0_quiver_consensus_2675802_2677316 or gnl_DSMZ_unitig_0_quiver_consensus_3129301_3130752 or gnl_DSMZ_unitig_0_quiver_consensus_3474543_3475964 or gnl_DSMZ_unitig_0_quiver_consensus_3929091_3930542 or gnl_DSMZ_unitig_0_quiver_consensus_398718_397255 or gnl_DSMZ_unitig_0_quiver_consensus_4062040_4060589 or gnl_DSMZ_unitig_0_quiver_consensus_4098407_4096932 or gnl_DSMZ_unitig_0_quiver_consensus_4192410_4190968 or gnl_DSMZ_unitig_0_quiver_consensus_4339104_4340543 or gnl_DSMZ_unitig_0_quiver_consensus_5575875_5574460 or gnl_DSMZ_unitig_0_quiver_consensus_6231957_6233459 or gnl_DSMZ_unitig_0_quiver_consensus_6529508_6530965 or gnl_DSMZ_unitig_0_quiver_consensus_6630116_6631471 or gnl_DSMZ_unitig_0_quiver_consensus_6859512_6858040

29. N4-Acetylaminobutanal:NAD+ oxidoreductase (rxn03423_c0), EC 1.2.1.3, 1.1.1.70
   H2O + NAD + N4-Acetylaminobutanal <-> 2 H+ + NADH + 4-Acetamidobutanoate  (cytosol)
   Genes: gnl_DSMZ_unitig_0_quiver_consensus_1266793_1265372 or gnl_DSMZ_unitig_0_quiver_consensus_1271596_1270181 or gnl_DSMZ_unitig_0_quiver_consensus_2336076_2337554 or gnl_DSMZ_unitig_0_quiver_consensus_240730_242166 or gnl_DSMZ_unitig_0_quiver_consensus_2675802_2677316 or gnl_DSMZ_unitig_0_quiver_consensus_3129301_3130752 or gnl_DSMZ_unitig_0_quiver_consensus_3474543_3475964 or gnl_DSMZ_unitig_0_quiver_consensus_3929091_3930542 or gnl_DSMZ_unitig_0_quiver_consensus_398718_397255 or gnl_DSMZ_unitig_0_quiver_consensus_4062040_4060589 or gnl_DSMZ_unitig_0_quiver_consensus_4098407_4096932 or gnl_DSMZ_unitig_0_quiver_consensus_4192410_4190968 or gnl_DSMZ_unitig_0_quiver_consensus_4339104_4340543 or gnl_DSMZ_unitig_0_quiver_consensus_5575875_5574460 or gnl_DSMZ_unitig_0_quiver_consensus_6231957_6233459 or gnl_DSMZ_unitig_0_quiver_consensus_6529508_6530965 or gnl_DSMZ_unitig_0_quiver_consensus_6630116_6631471 or gnl_DSMZ_unitig_0_quiver_consensus_6859512_6858040

30. Chloroacetaldehyde:NAD+ oxidoreductase (rxn03598_c0), EC 1.2.1.3, 1.1.1.70
   H2O + NAD + 2-Chloroethanal <-> 2 H+ + NADH + Chloroacetic acid  (cytosol)
   Genes: gnl_DSMZ_unitig_0_quiver_consensus_1266793_1265372 or gnl_DSMZ_unitig_0_quiver_consensus_1271596_1270181 or gnl_DSMZ_unitig_0_quiver_consensus_2336076_2337554 or gnl_DSMZ_unitig_0_quiver_consensus_240730_242166 or gnl_DSMZ_unitig_0_quiver_consensus_2675802_2677316 or gnl_DSMZ_unitig_0_quiver_consensus_3129301_3130752 or gnl_DSMZ_unitig_0_quiver_consensus_3474543_3475964 or gnl_DSMZ_unitig_0_quiver_consensus_3929091_3930542 or gnl_DSMZ_unitig_0_quiver_consensus_398718_397255 or gnl_DSMZ_unitig_0_quiver_consensus_4062040_4060589 or gnl_DSMZ_unitig_0_quiver_consensus_4098407_4096932 or gnl_DSMZ_unitig_0_quiver_consensus_4192410_4190968 or gnl_DSMZ_unitig_0_quiver_consensus_4339104_4340543 or gnl_DSMZ_unitig_0_quiver_consensus_5575875_5574460 or gnl_DSMZ_unitig_0_quiver_consensus_6231957_6233459 or gnl_DSMZ_unitig_0_quiver_consensus_6529508_6530965 or gnl_DSMZ_unitig_0_quiver_consensus_6630116_6631471 or gnl_DSMZ_unitig_0_quiver_consensus_6859512_6858040

31. 3-Methylbutanol:NAD(P) oxidoreductase (rxn03955_c0), EC 1.1.1.1
   NAD + Isoamyl alcohol <-> H+ + NADH + 3-Methylbutanal  (cytosol)
   Genes: gnl_DSMZ_unitig_0_quiver_consensus_1353390_1354496

32. Aldehyde:NAD+ oxidoreductase (rxn04234_c0), EC 1.2.1.3, 1.1.1.70
   H2O + NAD + Perillaldehyde <-> 2 H+ + NADH + Perillic acid  (cytosol)
   Genes: gnl_DSMZ_unitig_0_quiver_consensus_1266793_1265372 or gnl_DSMZ_unitig_0_quiver_consensus_1271596_1270181 or gnl_DSMZ_unitig_0_quiver_consensus_2336076_2337554 or gnl_DSMZ_unitig_0_quiver_consensus_240730_242166 or gnl_DSMZ_unitig_0_quiver_consensus_2675802_2677316 or gnl_DSMZ_unitig_0_quiver_consensus_3129301_3130752 or gnl_DSMZ_unitig_0_quiver_consensus_3474543_3475964 or gnl_DSMZ_unitig_0_quiver_consensus_3929091_3930542 or gnl_DSMZ_unitig_0_quiver_consensus_398718_397255 or gnl_DSMZ_unitig_0_quiver_consensus_4062040_4060589 or gnl_DSMZ_unitig_0_quiver_consensus_4098407_4096932 or gnl_DSMZ_unitig_0_quiver_consensus_4192410_4190968 or gnl_DSMZ_unitig_0_quiver_consensus_4339104_4340543 or gnl_DSMZ_unitig_0_quiver_consensus_5575875_5574460 or gnl_DSMZ_unitig_0_quiver_consensus_6231957_6233459 or gnl_DSMZ_unitig_0_quiver_consensus_6529508_6530965 or gnl_DSMZ_unitig_0_quiver_consensus_6630116_6631471 or gnl_DSMZ_unitig_0_quiver_consensus_6859512_6858040

33. 1-hydroxymethylnaphthalene:NAD+ oxidoreductase (rxn04726_c0), EC 1.1.1.1
   NAD + 1-Naphthalenemethanol <-> H+ + NADH + 1-Naphthaldehyde  (cytosol)
   Genes: gnl_DSMZ_unitig_0_quiver_consensus_1353390_1354496

34. (2-naphthyl)methanol:NAD+ oxidoreductase (rxn04736_c0), EC 1.1.1.1
   NAD + (2-Naphthyl)methanol <-> H+ + NADH + 2-Naphthaldehyde  (cytosol)
   Genes: gnl_DSMZ_unitig_0_quiver_consensus_1353390_1354496

35. Trichloroethanol:NAD+ oxidoreductase (rxn04908_c0), EC 1.1.1.1
   H+ + NADH + Chloral hydrate -> H2O + NAD + Trichloroethanol  (cytosol)
   Genes: gnl_DSMZ_unitig_0_quiver_consensus_1353390_1354496

36. 1-octanal dehydrogenase (NAD+) (rxn09975_c0), EC 1.2.1.3, 1.1.1.70
   H2O + NAD + octanal <-> 2 H+ + NADH + octanoate  (cytosol)
   Genes: gnl_DSMZ_unitig_0_quiver_consensus_1266793_1265372 or gnl_DSMZ_unitig_0_quiver_consensus_1271596_1270181 or gnl_DSMZ_unitig_0_quiver_consensus_2336076_2337554 or gnl_DSMZ_unitig_0_quiver_consensus_240730_242166 or gnl_DSMZ_unitig_0_quiver_consensus_2675802_2677316 or gnl_DSMZ_unitig_0_quiver_consensus_3129301_3130752 or gnl_DSMZ_unitig_0_quiver_consensus_3474543_3475964 or gnl_DSMZ_unitig_0_quiver_consensus_3929091_3930542 or gnl_DSMZ_unitig_0_quiver_consensus_398718_397255 or gnl_DSMZ_unitig_0_quiver_consensus_4062040_4060589 or gnl_DSMZ_unitig_0_quiver_consensus_4098407_4096932 or gnl_DSMZ_unitig_0_quiver_consensus_4192410_4190968 or gnl_DSMZ_unitig_0_quiver_consensus_4339104_4340543 or gnl_DSMZ_unitig_0_quiver_consensus_5575875_5574460 or gnl_DSMZ_unitig_0_quiver_consensus_6231957_6233459 or gnl_DSMZ_unitig_0_quiver_consensus_6529508_6530965 or gnl_DSMZ_unitig_0_quiver_consensus_6630116_6631471 or gnl_DSMZ_unitig_0_quiver_consensus_6859512_6858040

37. fatty aldehyde dehydrogenase (rxn19124_c0), EC 1.2.1.3, 1.1.1.70
   H2O + NAD + 1-Octanal <-> 2 H+ + NADH + octanoate  (cytosol)
   Genes: gnl_DSMZ_unitig_0_quiver_consensus_1266793_1265372 or gnl_DSMZ_unitig_0_quiver_consensus_1271596_1270181 or gnl_DSMZ_unitig_0_quiver_consensus_2336076_2337554 or gnl_DSMZ_unitig_0_quiver_consensus_240730_242166 or gnl_DSMZ_unitig_0_quiver_consensus_2675802_2677316 or gnl_DSMZ_unitig_0_quiver_consensus_3129301_3130752 or gnl_DSMZ_unitig_0_quiver_consensus_3474543_3475964 or gnl_DSMZ_unitig_0_quiver_consensus_3929091_3930542 or gnl_DSMZ_unitig_0_quiver_consensus_398718_397255 or gnl_DSMZ_unitig_0_quiver_consensus_4062040_4060589 or gnl_DSMZ_unitig_0_quiver_consensus_4098407_4096932 or gnl_DSMZ_unitig_0_quiver_consensus_4192410_4190968 or gnl_DSMZ_unitig_0_quiver_consensus_4339104_4340543 or gnl_DSMZ_unitig_0_quiver_consensus_5575875_5574460 or gnl_DSMZ_unitig_0_quiver_consensus_6231957_6233459 or gnl_DSMZ_unitig_0_quiver_consensus_6529508_6530965 or gnl_DSMZ_unitig_0_quiver_consensus_6630116_6631471 or gnl_DSMZ_unitig_0_quiver_consensus_6859512_6858040

38. alcophosphamide:NAD+ oxidoreductase (rxn11809_c0), EC 1.1.1.1
   H+ + NADH + Aldophosphamide <-> NAD + Alcophosphamide  (cytosol)
   Genes: gnl_DSMZ_unitig_0_quiver_consensus_1353390_1354496

39. 2-phenyl-1,3-propanediol monocarbamate:NAD+ oxidoreductase (rxn11834_c0), EC 1.1.1.1
   NAD + 2-Phenyl-1,3-propanediol monocarbamate <-> H+ + NADH + 3-Carbamoyl-2-phenylpropionaldehyde  (cytosol)
   Genes: gnl_DSMZ_unitig_0_quiver_consensus_1353390_1354496

40. 4-hydroxy-5-phenyltetrahydro-1,3-oxazin-2-one:NAD+ oxidoreductase (rxn11838_c0), EC 1.1.1.1
   NAD + 4-Hydroxy-5-phenyltetrahydro-1,3-oxazin-2-one <-> H+ + NADH + 5-Phenyl-1,3-oxazinane-2,4-dione  (cytosol)
   Genes: gnl_DSMZ_unitig_0_quiver_consensus_1353390_1354496

41. trans-3-Chloro-2-propene-1-ol:NAD+ oxidoreductase (rxn14054_c0), EC 1.1.1.1
   NAD + trans-3-Chloro-2-propene-1-ol <-> H+ + NADH + 3-Chloroallyl aldehyde  (cytosol)
   Genes: gnl_DSMZ_unitig_0_quiver_consensus_1353390_1354496

42. cis-3-Chloro-2-propene-1-ol:NAD+ oxidoreductase (rxn14089_c0), EC 1.1.1.1
   NAD + cis-3-Chloro-2-propene-1-ol <-> H+ + NADH + cis-3-Chloroallyl aldehyde  (cytosol)
   Genes: gnl_DSMZ_unitig_0_quiver_consensus_1353390_1354496

43. 3-Butyn-1-al:NAD+ oxidoreductase (rxn33160_c0), EC 1.2.1.3, 1.1.1.70
   H2O + NAD + 3-Butyn-1-al <-> 2 H+ + NADH + 3-Butynoate  (cytosol)
   Genes: gnl_DSMZ_unitig_0_quiver_consensus_1266793_1265372 or gnl_DSMZ_unitig_0_quiver_consensus_1271596_1270181 or gnl_DSMZ_unitig_0_quiver_consensus_2336076_2337554 or gnl_DSMZ_unitig_0_quiver_consensus_240730_242166 or gnl_DSMZ_unitig_0_quiver_consensus_2675802_2677316 or gnl_DSMZ_unitig_0_quiver_consensus_3129301_3130752 or gnl_DSMZ_unitig_0_quiver_consensus_3474543_3475964 or gnl_DSMZ_unitig_0_quiver_consensus_3929091_3930542 or gnl_DSMZ_unitig_0_quiver_consensus_398718_397255 or gnl_DSMZ_unitig_0_quiver_consensus_4062040_4060589 or gnl_DSMZ_unitig_0_quiver_consensus_4098407_4096932 or gnl_DSMZ_unitig_0_quiver_consensus_4192410_4190968 or gnl_DSMZ_unitig_0_quiver_consensus_4339104_4340543 or gnl_DSMZ_unitig_0_quiver_consensus_5575875_5574460 or gnl_DSMZ_unitig_0_quiver_consensus_6231957_6233459 or gnl_DSMZ_unitig_0_quiver_consensus_6529508_6530965 or gnl_DSMZ_unitig_0_quiver_consensus_6630116_6631471 or gnl_DSMZ_unitig_0_quiver_consensus_6859512_6858040

Genes: gnl_DSMZ_unitig_0_quiver_consensus_3045587_3047449, gnl_DSMZ_unitig_0_quiver_consensus_3622941_3621409, gnl_DSMZ_unitig_0_quiver_consensus_4134854_4136794, gnl_DSMZ_unitig_0_quiver_consensus_5189899_5187956, gnl_DSMZ_unitig_0_quiver_consensus_6034804_6036738, gnl_DSMZ_unitig_0_quiver_consensus_1266793_1265372, gnl_DSMZ_unitig_0_quiver_consensus_1271596_1270181, gnl_DSMZ_unitig_0_quiver_consensus_2336076_2337554, gnl_DSMZ_unitig_0_quiver_consensus_240730_242166, gnl_DSMZ_unitig_0_quiver_consensus_2675802_2677316, gnl_DSMZ_unitig_0_quiver_consensus_3129301_3130752, gnl_DSMZ_unitig_0_quiver_consensus_3474543_3475964, gnl_DSMZ_unitig_0_quiver_consensus_3929091_3930542, gnl_DSMZ_unitig_0_quiver_consensus_398703_397282, gnl_DSMZ_unitig_0_quiver_consensus_4062040_4060589, gnl_DSMZ_unitig_0_quiver_consensus_4098407_4096932, gnl_DSMZ_unitig_0_quiver_consensus_4192410_4190968, gnl_DSMZ_unitig_0_quiver_consensus_4339104_4340543, gnl_DSMZ_unitig_0_quiver_consensus_4456530_4457885, gnl_DSMZ_unitig_0_quiver_consensus_5575875_5574460, gnl_DSMZ_unitig_0_quiver_consensus_5932850_5931411, gnl_DSMZ_unitig_0_quiver_consensus_6231957_6233459, gnl_DSMZ_unitig_0_quiver_consensus_6529508_6530965, gnl_DSMZ_unitig_0_quiver_consensus_6630116_6631471, gnl_DSMZ_unitig_0_quiver_consensus_6859512_6858040, gnl_DSMZ_unitig_0_quiver_consensus_819159_820610, gnl_DSMZ_unitig_0_quiver_consensus_839521_840966, gnl_DSMZ_unitig_0_quiver_consensus_3474489_3475952, gnl_DSMZ_unitig_0_quiver_consensus_1353390_1354496, gnl_DSMZ_unitig_0_quiver_consensus_3168040_3167264, gnl_DSMZ_unitig_0_quiver_consensus_398718_397255, gnl_DSMZ_unitig_0_quiver_consensus_3530375_3531217, gnl_DSMZ_unitig_0_quiver_consensus_3532448_3533281, gnl_DSMZ_unitig_0_quiver_consensus_1269970_1268834, gnl_DSMZ_unitig_0_quiver_consensus_1581801_1582934, gnl_DSMZ_unitig_0_quiver_consensus_2678743_2679873, gnl_DSMZ_unitig_0_quiver_consensus_3471936_3473072, gnl_DSMZ_unitig_0_quiver_consensus_6373296_6372193, gnl_DSMZ_unitig_0_quiver_consensus_5932829_5931387, gnl_DSMZ_unitig_0_quiver_consensus_1271599_1270178, gnl_DSMZ_unitig_0_quiver_consensus_4339101_4340543, gnl_DSMZ_unitig_0_quiver_consensus_4456539_4457882, gnl_DSMZ_unitig_0_quiver_consensus_1266850_1265372, gnl_DSMZ_unitig_0_quiver_consensus_4192410_4190962, gnl_DSMZ_unitig_0_quiver_consensus_6529499_6530944